One subsystem of AGORA2 Helicobacter pylori Hp A 6, a genome-scale metabolic model of Helicobacter pylori Hp A 6, version 2.01: 3 reactions and 3 genes.
Reactions are grouped by the subsystem they have in other AGORA2 strains.

- 6,7-dihydrobiopterin + H+ + NADH → NAD+ + 5,6,7,8-tetrahydrobiopterin in the cytoplasm. 6, 7-Dihydropteridine Reductase (EC 1.5.1.34), encoded by DV51_RS05700 or DV51_RS07255.
- GTP + H2O → 7,8-dihydroneopterin 3-triphosphate(4-) + Formate + H+ in the cytoplasm. GTP Cyclohydrolase I (EC 3.5.4.16), encoded by 992052.3.974_1.peg.
- 6,7-dihydrobiopterin + H+ + NADPH → NADP+ + 5,6,7,8-tetrahydrobiopterin in the cytoplasm. NADPH:6, 7-Dihydropteridine Oxidoreductase Ec:1.5.1.34, encoded by DV51_RS07255 or DV51_RS05700.

Subsystem: Tetrahydrobiopterin metabolism